One subsystem of AGORA2 Staphylococcus aureus subsp aureus CIG1213, a genome-scale metabolic model of Staphylococcus aureus subsp aureus CIG1213, version 2.01: 8 reactions and 9 genes.

1. L-alanine dehydrogenase, EC 1.4.1.1
   L-alanine + Water + Nicotinamide adenine dinucleotide -> proton + Nicotinamide adenine dinucleotide - reduced + Ammonium + Pyruvate  (cytosol)
   Genes: 931446.3.1934.peg or 931446.3.2207.peg

2. Alanine Racemase, EC 5.1.1.1
   L-alanine <-> D-alanine  (cytosol)
   Genes: 931446.3.2565.peg

3. D-alanine--D-alanine ligase (EC 6.3.2.4)
   2 D-alanine + ATP -> ADP + D-Alanyl-D-alanine + proton + hydrogenphosphate  (cytosol)

4. Argininosuccinate Lyase, EC 4.3.2.1
   N(omega)-(L-Arginino)succinate <-> L-arginine + Fumarate  (cytosol)
   Genes: 931446.3.1456_26.peg or 931446.3.2402_25.peg

5. Argininosuccinate Synthase, EC 6.3.4.5
   L-aspartate + ATP + L-citrulline -> AMP + N(omega)-(L-Arginino)succinate + proton + Diphosphate  (cytosol)
   Genes: 931446.3.1457_23.peg

6. Asparagine Synthase (Glutamine-Hydrolysing), EC 6.3.5.4
   L-aspartate + ATP + L-glutamine + Water -> AMP + L-asparagine + L-glutamate + proton + Diphosphate  (cytosol)

7. L-Asparagine Amidohydrolase / Cyanoamino Acid Metabolism / Nitrogen Metabolism Ec:3.5.1.1 Ec:3.5.1.38
   L-asparagine + Water -> L-aspartate + Ammonium  (cytosol)
   Genes: 931446.3.1972_15.peg

8. Aspartate Transaminase, EC 2.6.1.1
   2-Oxoglutarate + L-aspartate <-> L-glutamate + Oxaloacetate  (cytosol)
   Genes: 931446.3.2431.peg or 931446.3.647.peg

Genes: 931446.3.1934.peg, 931446.3.2207.peg, 931446.3.2565.peg, 931446.3.1456_26.peg, 931446.3.2402_25.peg, 931446.3.1457_23.peg, 931446.3.2431.peg, 931446.3.647.peg, 931446.3.1972_15.peg

Subsystem: Alanine and aspartate metabolism